AGORA2 Escherichia coli p0305293 7: Starch and sucrose metabolism
Organism: Escherichia coli p0305293 7
20 reactions and 14 genes.

1. Amylomaltase (maltotriose) (AMALT1), EC 2.4.1.25
   Maltose + maltotriose -> D-glucose + Maltotetraose  (cytosol)
   Genes: ECP03052937_RS20410

2. Maltose phosphorylase (MLTP4), EC 2.4.1.8
   Maltose + hydrogenphosphate <-> beta D-Glucose 1-phosphate + D-glucose  (cytosol)
   Genes: ECP03052937_RS09290 and ECP03052937_RS09290

3. alpha,alpha-Trehalose:orthophosphate beta-D-glucosyltransferase (TREGLUDR2), EC 2.4.1.64
   hydrogenphosphate + Trehalose <-> beta D-Glucose 1-phosphate + D-glucose  (cytosol)
   Genes: ECP03052937_RS09290 and ECP03052937_RS09290

4. Amylomaltase (maltotetraose) (AMALT2), EC 2.4.1.25
   Maltose + Maltotetraose -> D-glucose + maltopentaose  (cytosol)
   Genes: ECP03052937_RS20410

5. Amylomaltase (maltopentaose) (AMALT3), EC 2.4.1.25
   Maltose + maltopentaose -> D-glucose + Maltohexaose  (cytosol)
   Genes: ECP03052937_RS20410

6. Amylomaltase (maltohexaose) (AMALT4), EC 2.4.1.25
   Maltose + Maltohexaose -> D-glucose + maltoheptaose  (cytosol)
   Genes: ECP03052937_RS20410

7. Maltodextrin phosphorylase (maltoheptaose) (MLTP3), EC 2.4.1.1
   maltoheptaose + hydrogenphosphate <-> D-Glucose 1-phosphate + Maltohexaose  (cytosol)
   Genes: ECP03052937_RS20415

8. Maltodextrin phosphorylase (maltopentaose) (MLTP1), EC 2.4.1.1
   maltopentaose + hydrogenphosphate <-> D-Glucose 1-phosphate + Maltotetraose  (cytosol)
   Genes: ECP03052937_RS20415

9. Maltodextrin phosphorylase (maltohexaose) (MLTP2), EC 2.4.1.1
   Maltohexaose + hydrogenphosphate <-> D-Glucose 1-phosphate + maltopentaose  (cytosol)
   Genes: ECP03052937_RS20415

10. 1,4-beta-D-Glucan glucohydrolase, reversible (BGLAr), EC 3.2.1.21
   cellobiose + Water <-> 2 beta D-glucose  (cytosol)
   Genes: ECP03052937_RS13480

11. glycogen synthase (ADPGlc) (GLCS1), EC 2.4.1.21
   ADP alpha-D-glucoside(2-) -> ADP + Glycogen + proton  (cytosol)
   Genes: ECP03052937_RS20485

12. glycogen phosphorylase (GLCP)
   Glycogen + hydrogenphosphate -> D-Glucose 1-phosphate  (cytosol)
   Genes: ECP03052937_RS20415 or ECP03052937_RS20480

13. Alpha-Glucosidase (MALT), EC 3.2.1.20
   Water + Maltose -> 2 D-glucose  (cytosol)
   Genes: ECP03052937_RS03645

14. maltose-6-phosphate hydrolase (MALT6PH), EC 3.2.1.122
   Water + Maltose 6-phosphate -> D-Glucose 6-phosphate + D-glucose  (cytosol)

15. alpha,alpha-trehalose-phosphate synthase (UDP-forming) (TRE6PS), EC 2.4.1.15
   D-Glucose 6-phosphate + UDPglucose -> proton + alpha,alpha-Trehalose 6-phosphate + UDP  (cytosol)
   Genes: ECP03052937_RS12190

16. trehalose-6-phosphate hydrolase (TRE6PH), EC 3.2.1.93
   Water + alpha,alpha-Trehalose 6-phosphate -> D-Glucose 6-phosphate + D-glucose  (cytosol)
   Genes: ECP03052937_RS25190

17. trehalose-phosphatase (TRE6PP), EC 3.1.3.12
   Water + alpha,alpha-Trehalose 6-phosphate -> hydrogenphosphate + Trehalose  (cytosol)
   Genes: ECP03052937_RS12195

18. Alpha, Alpha-Trehalase (TREH), EC 3.2.1.28
   Water + Trehalose -> 2 D-glucose  (cytosol)
   Genes: ECP03052937_RS08565 or ECP03052937_RS21010

19. maltose O-acetyltransferase (MALTATr), EC 2.3.1.79
   Acetyl-CoA + Maltose <-> Acetyl-maltose + Coenzyme A  (cytosol)
   Genes: ECP03052937_RS03945

20. UDPglucose Pyrophosphohydrolase (UDPGP), EC 3.6.1.45, 3.6.1.8, 3.6.1.9
   Water + UDPglucose -> D-Glucose 1-phosphate + 2 proton + UMP  (cytosol)
   Genes: ECP03052937_RS04055